One subsystem of Path2Models BMID000000141118, a genome-scale metabolic model of Rhodoferax ferrireducens (strain DSM 15236 / ATCC BAA-621 / T118): 42 reactions and 96 genes.
The model assigns no subsystems; reactions are grouped by the KEGG pathway of their KEGG reaction, so a group may be only a fragment of its pathway. Arrows are two-way because the pipeline did not curate directions.

reaction | equation | compartment | EC | gene rule | PMID
D-fructose-1,6-bisphosphate D-glyceraldehyde-3-phosphate-lyase (glycerone-phosphate-forming) | D-fructofuranose 1,6-bisphosphate(4-) <-> D-glyceraldehyde 3-phosphate + glycerone phosphate | intracellular | 4.1.2.13 | Rfer_0204 or MetaCyc_GHU9_446_MONOMER or MetaCyc_GHU9_204_MONOMER | -
D-glyceraldehyde-3-phosphate:NAD+ oxidoreductase (phosphorylating) | H(+) + NADH(2-) + 3-phosphonato-D-glyceroyl phosphate(4-) <-> D-glyceraldehyde 3-phosphate + NAD(+) + phosphate | intracellular | 1.2.1.12, 1.2.1.13, 1.2.1.59 | Rfer_0919 or Rfer_4111 or MetaCyc_GHU9_4168_MONOMER or MetaCyc_GHU9_922_MONOMER | -
D-glyceraldehyde-3-phosphate aldose-ketose-isomerase | glycerone phosphate <-> D-glyceraldehyde 3-phosphate | intracellular | 5.3.1.1 | Rfer_1491 or MetaCyc_GHU9_1501_MONOMER | -
D-glyceraldehyde-3-phosphate:ferredoxin oxidoreductase | 2 H(+) + 3-phospho-D-glycerate + 2 reduced ferredoxin <-> 2 oxidized ferredoxin + H2O + D-glyceraldehyde 3-phosphate | intracellular | 1.2.7.5, 1.2.7.6 | Rfer_2850 | -
D-glyceraldehyde-3-phosphate:NADP+ oxidoreductase (phosphorylating) | H(+) + 3-phosphonato-D-glyceroyl phosphate(4-) + NADPH <-> NADP(+) + D-glyceraldehyde 3-phosphate + phosphate | intracellular | 1.2.1.13, 1.2.1.59 | Rfer_0919 or Rfer_4111 or MetaCyc_GHU9_4168_MONOMER | -
D-glyceraldehyde 3-phosphate:NADP+ oxidoreductase | H2O + NADP(+) + D-glyceraldehyde 3-phosphate <-> 2 H(+) + 3-phospho-D-glycerate + NADPH | intracellular | 1.2.1.9 | Rfer_2850 or MetaCyc_GHU9_4168_MONOMER | -
2-Phospho-D-glycerate 2,3-phosphomutase | 3-phospho-D-glycerate <-> 2-phospho-D-glycerate | intracellular | 5.4.2.1, 5.4.2.4 | Rfer_0816 or Rfer_1309 or MetaCyc_GHU9_819_MONOMER or MetaCyc_GHU9_2638_MONOMER or MetaCyc_GHU9_3790_MONOMER or MetaCyc_GHU9_1313_MONOMER | -
2-phospho-D-glycerate hydro-lyase (phosphoenolpyruvate-forming) | H2O + phosphoenolpyruvate <-> 2-phospho-D-glycerate | intracellular | 4.2.1.11 | Rfer_2650 or MetaCyc_GHU9_2679_MONOMER | -
ATP:3-phospho-D-glycerate 1-phosphotransferase | 3-phosphonato-D-glyceroyl phosphate(4-) + ADP <-> 3-phospho-D-glycerate + ATP | intracellular | 2.7.2.3 | Rfer_3690 or MetaCyc_GHU9_3748_MONOMER | -
Acetaldehyde:NADP+ oxidoreductase | H2O + NADP(+) + acetaldehyde <-> 2 H(+) + acetate + NADPH | intracellular | 1.2.1.3, 1.2.1.4, 1.2.1.5 | Rfer_0452 or Rfer_0880 or Rfer_1025 or Rfer_2866 or Rfer_3228 or Rfer_3585 | -
Acetaldehyde:NAD+ oxidoreductase | H2O + acetaldehyde + NAD(+) <-> 2 H(+) + NADH(2-) + acetate | intracellular | 1.17.1.4, 1.2.1.18, 1.2.1.19, 1.2.1.21, 1.2.1.22, 1.2.1.24, 1.2.1.28, 1.2.1.3, 1.2.1.31, 1.2.1.32, 1.2.1.36, 1.2.1.39, 1.2.1.41, 1.2.1.46, 1.2.1.47, 1.2.1.48, 1.2.1.5, 1.2.1.69, 1.2.1.8, 1.5.1.12 | Rfer_0452 or Rfer_0880 or Rfer_1025 or Rfer_2866 or Rfer_3228 or Rfer_3585 or MetaCyc_GHU9_48_MONOMER or MetaCyc_GHU9_218_MONOMER or MetaCyc_GHU9_454_MONOMER or MetaCyc_GHU9_883_MONOMER or MetaCyc_GHU9_1028_MONOMER or MetaCyc_GHU9_2902_MONOMER or MetaCyc_GHU9_3268_MONOMER | -
Acetate:CoA ligase (AMP-forming) | diphosphate(3-) + AMP + acetyl-CoA(4-) <-> CoA + acetate + ATP | intracellular | 6.2.1.1 | Rfer_0388 or Rfer_2581 or Rfer_2698 or MetaCyc_GHU9_2610_MONOMER or MetaCyc_GHU9_390_MONOMER or MetaCyc_GHU9_4020_MONOMER | -
Acetate:CoA ligase (ADP-forming) | CoA + acetate + ATP <-> acetyl-CoA(4-) + ADP + phosphate | intracellular | 6.2.1.13 | Rfer_0388 or Rfer_2581 or Rfer_2698 or MetaCyc_GHU9_2377_MONOMER | -
acetyl-CoA:enzyme N6-(dihydrolipoyl)lysine S-acetyltransferase | dihydrolipoylprotein + acetyl-CoA(4-) <-> CoA + [Dihydrolipoyllysine-residue acetyltransferase] S-acetyldihydrolipoyllysine | intracellular | 2.3.1.12 | Rfer_0385 or Rfer_2213 or Rfer_0181 or Rfer_0386 or Rfer_0387 or Rfer_2212 or Rfer_2214 or Rfer_2319 or Rfer_3650 or Rfer_3965 or Rfer_3966 or Rfer_2185 or Rfer_2186 or Rfer_2187 | -
R03270 | H(+) + [Dihydrolipoyllysine-residue acetyltransferase] S-acetyldihydrolipoyllysine + Thiamine diphosphate <-> 2-Hydroxyethyl-ThPP + Enzyme N6-(lipoyl)lysine | intracellular | 1.2.4.1 | Rfer_0386 or Rfer_0387 or Rfer_2212 or Rfer_3650 or Rfer_3965 or Rfer_3966 or Rfer_0181 or Rfer_0385 or Rfer_2213 or Rfer_2214 or Rfer_2319 or Rfer_2185 or Rfer_2186 or Rfer_2187 | -
pyruvate:thiamin diphosphate acetaldehydetransferase (decarboxylating) | H(+) + H(+) + pyruvate + Thiamine diphosphate <-> CO(2) + 2-Hydroxyethyl-ThPP | intracellular | 1.2.4.1, 2.2.1.6, 4.1.1.1 | Rfer_0386 or Rfer_0387 or Rfer_2212 or Rfer_3650 or Rfer_3965 or Rfer_3966 or Rfer_0882 or Rfer_2478 or Rfer_3322 or Rfer_3323 or Rfer_3509 or Rfer_0181 or Rfer_0385 or Rfer_2213 or Rfer_2214 or Rfer_2319 or Rfer_2185 or Rfer_2186 or Rfer_2187 or MetaCyc_GHU9_2234_MONOMER or MetaCyc_GHU9_389_MONOMER or MetaCyc_GHU9_3698_MONOMER or MetaCyc_GHU9_4022_MONOMER | -
pyruvate:ferredoxin 2-oxidoreductase (CoA-acetylating) | H(+) + CO(2) + reduced ferredoxin + acetyl-CoA(4-) <-> CoA + oxidized ferredoxin + pyruvate | intracellular | 1.2.7.-, 1.2.7.1 | Rfer_2185 or Rfer_2186 or Rfer_2187 or Rfer_0181 or Rfer_0385 or Rfer_0386 or Rfer_0387 or Rfer_2212 or Rfer_2213 or Rfer_2214 or Rfer_2319 or Rfer_3650 or Rfer_3965 or Rfer_3966 or Rfer_3209 or MetaCyc_GHU9_2209_MONOMER | -
ATP:pyruvate 2-O-phosphotransferase | pyruvate + ATP <-> H(+) + ADP + phosphoenolpyruvate | intracellular | 2.7.1.40 | Rfer_0205 or Rfer_2311 or Rfer_2191 or MetaCyc_GHU9_205_MONOMER | -
ATP:oxaloacetate carboxy-lyase (transphosphorylating;phosphoenolpyruvate-forming) | CO(2) + ADP + phosphoenolpyruvate <-> ATP + oxaloacetate | intracellular | 4.1.1.49 | Rfer_1714 | -
GTP:oxaloacetate carboxy-lyase (adding GTP;phosphoenolpyruvate-forming) | H(+) + oxaloacetate + GTP <-> CO(2) + GDP(2-) + phosphoenolpyruvate | intracellular | 4.1.1.32 | Rfer_1714 | -
ITP:oxaloacetate carboxy-lyase (adding ITP; phosphoenolpyruvate-forming) | H(+) + CO(2) + phosphoenolpyruvate + IDP <-> ITP(3-) + oxaloacetate | intracellular | 4.1.1.32, 4.1.1.49 | Rfer_1714 | -
(S)-Lactate:NAD+ oxidoreductase | H(+) + NADH(2-) + pyruvate <-> (S)-lactate + NAD(+) | intracellular | 1.1.1.27 | Rfer_2351 | -
ethanol:NAD+ oxidoreductase | H(+) + NADH(2-) + acetaldehyde <-> ethanol + NAD(+) | intracellular | 1.1.1.1, 1.1.1.6, 1.1.1.71, 1.1.1.78 | Rfer_0121 or Rfer_2865 or MetaCyc_GHU9_2901_MONOMER | -
Ethanol:NADP+ oxidoreductase | H(+) + NADPH + acetaldehyde <-> ethanol + NADP(+) | intracellular | 1.1.1.1, 1.1.1.184, 1.1.1.191, 1.1.1.2, 1.1.1.21, 1.1.1.215, 1.1.1.263, 1.1.1.265, 1.1.1.283, 1.1.1.71, 1.1.1.72, 1.1.1.79, 1.1.1.91 | Rfer_0121 or Rfer_2865 | -
ethanol:cytochrome c oxidoreductase | 2 H(+) + 2 ferrocytochrome c + acetaldehyde <-> 2 ferricytochrome c + ethanol | intracellular | 1.1.2.8 | Rfer_0121 or Rfer_2865 | -
ethanol:cytochrome c oxidoreductase | 2 H(+) + 2 a reduced cytochrome cL + acetaldehyde <-> ethanol + 2 Cytochrome cL | intracellular | 1.1.2.7 | Rfer_0121 or Rfer_2865 | -
enzyme N6-(dihydrolipoyl)lysine:NAD+ oxidoreductase | H(+) + NADH(2-) + Enzyme N6-(lipoyl)lysine <-> dihydrolipoylprotein + NAD(+) | intracellular | 1.8.1.4 | Rfer_0181 or Rfer_2214 or Rfer_2319 or Rfer_2320 or Rfer_2321 or Rfer_2798 or Rfer_2799 or Rfer_3552 or Rfer_3553 or Rfer_3554 or Rfer_0385 or Rfer_0386 or Rfer_0387 or Rfer_2212 or Rfer_2213 or Rfer_3650 or Rfer_3965 or Rfer_3966 or Rfer_2185 or Rfer_2186 or Rfer_2187 | -
ATP:D-fructose-6-phosphate 1-phosphotransferase | H(+) + D-fructofuranose 1,6-bisphosphate(4-) + ADP <-> ATP + beta-D-fructofuranose 6-phosphate(2-) | intracellular | 2.7.1.11 | Rfer_0362 or Rfer_1479 or Rfer_1393 or Rfer_2704 or MetaCyc_GHU9_363_MONOMER or MetaCyc_GHU9_1489_MONOMER | -
D-Fructose-1,6-bisphosphate 1-phosphohydrolase | H2O + D-fructofuranose 1,6-bisphosphate(4-) <-> beta-D-fructofuranose 6-phosphate(2-) + phosphate | intracellular | 3.1.3.11 | Rfer_1393 or Rfer_2704 or Rfer_0362 or Rfer_1479 or MetaCyc_GHU9_1399_MONOMER or MetaCyc_GHU9_2736_MONOMER | -
alpha-D-Glucose 6-phosphate ketol-isomerase | beta-D-fructofuranose 6-phosphate(2-) <-> alpha-D-glucose 6-phosphate(2-) | intracellular | 5.3.1.9 | Rfer_1127 or MetaCyc_GHU9_1130_MONOMER | -
alpha-D-Glucose 1-phosphate 1,6-phosphomutase | alpha-D-glucose 6-phosphate(2-) <-> alpha-D-glucose 1-phosphate(2-) | intracellular | 5.4.2.10, 5.4.2.2, 5.4.2.5, 5.4.2.6, 5.4.2.8 | Rfer_1145 or MetaCyc_GHU9_1148_MONOMER | -
alpha-D-Glucose 6-phosphate ketol-isomerase | alpha-D-glucose 6-phosphate(2-) <-> beta-D-glucose 6-phosphate(2-) | intracellular | 5.1.3.15, 5.3.1.9 | Rfer_1127 | -
D-glucose-6-phosphate aldose-ketose-isomerase | beta-D-fructofuranose 6-phosphate(2-) <-> beta-D-glucose 6-phosphate(2-) | intracellular | 5.3.1.9 | Rfer_1127 or MetaCyc_GHU9_1130_MONOMER | -
ATP:beta-D-glucose 6-phosphotransferase | H(+) + beta-D-glucose 6-phosphate(2-) + ADP <-> beta-D-glucose + ATP | intracellular | 2.7.1.1, 2.7.1.2 | Rfer_1121 or MetaCyc_GHU9_1124_MONOMER | -
Polyphosphate:D-glucose 6-phosphotransferase | beta-D-glucose + an oligophosphate <-> an oligophosphate + beta-D-glucose 6-phosphate(2-) | intracellular | 2.7.1.63 | Rfer_1121 | -
Polyphosphate:D-glucose 6-phosphotransferase | an oligophosphate + alpha-D-glucose <-> an oligophosphate + alpha-D-glucose 6-phosphate(2-) | intracellular | 2.7.1.63 | Rfer_1121 | -
ATP:alpha-D-glucose 6-phosphotransferase | H(+) + alpha-D-glucose 6-phosphate(2-) + ADP <-> ATP + alpha-D-glucose | intracellular | 2.7.1.1, 2.7.1.2 | Rfer_1121 | -
alpha-D-Glucose 6-phosphate phosphohydrolase | H2O + alpha-D-glucose 6-phosphate(2-) <-> phosphate + alpha-D-glucose | intracellular | 3.1.3.9 | Rfer_1121 | -
ADP:D-glucose 6-phosphotransferase | H(+) + AMP + alpha-D-glucose 6-phosphate(2-) <-> ADP + alpha-D-glucose | intracellular | 2.7.1.147 | Rfer_1121 | -
D-glucose 1-epimerase | beta-D-glucose <-> alpha-D-glucose | intracellular | 5.1.3.3 | MetaCyc_GHU9_720_MONOMER | -
ADP:D-glucose 6-phosphotransferase | H(+) + AMP + beta-D-glucose 6-phosphate(2-) <-> beta-D-glucose + ADP | intracellular | 2.7.1.147 | Rfer_1121 | -
ADP:D-fructose-6-phosphate 1-phosphotransferase | H(+) + AMP + D-fructofuranose 1,6-bisphosphate(4-) <-> ADP + beta-D-fructofuranose 6-phosphate(2-) | intracellular | 2.7.1.146 | Rfer_0362 or Rfer_1393 or Rfer_1479 or Rfer_2704 | -

Subsystem: Glycolysis / Gluconeogenesis